One subsystem of SRR22360824_bin.10 (ParkinsonLab/Chicken_microbiome), a genome-scale metabolic model of an organism or community that the file does not name: 48 reactions and 7 genes.

reaction | equation | compartment | EC | gene rule | PMID
Succinyl-CoA:acetyl-CoA C-acyltransferase | CoA + 3-Oxoadipyl-CoA → Acetyl-CoA + Succinyl-CoA | cytosol | 2.3.1.9, 2.3.1.16 | k141_117222_11091_12248 or k141_52330_4330_3146 or k141_52330_5546_4359 or k141_97596_1155_2339 | -
acetyl-CoA:propanoyl-CoA 2-C-acetyltransferase | Acetyl-CoA + Propionyl-CoA ⇌ CoA + 2-Methylacetoacetyl-CoA | cytosol | 2.3.1.9, 2.3.1.16 | k141_117222_11091_12248 or k141_52330_5549_4359 or k141_52330_4330_3146 or k141_97596_1155_2339 | -
butanoyl-CoA:acetyl-CoA C-butanoyltransferase | Acetyl-CoA + Butyryl-CoA ⇌ CoA + 3-Oxohexanoyl-CoA | cytosol | 2.3.1.9, 2.3.1.16 | k141_117222_11094_12245 or k141_52330_5549_4359 or k141_52330_4330_3146 or k141_97596_1155_2339 | -
(S)-Hydroxyhexanoyl-CoA:NAD+ oxidoreductase | NAD + (S)-Hydroxyhexanoyl-CoA ⇌ H+ + NADH + 3-Oxohexanoyl-CoA | cytosol | 1.1.1.35 | - | -
Octanoyl-CoA:acetyl-CoA C-acyltransferase | Acetyl-CoA + Octanoyl-CoA ⇌ CoA + 3-Oxodecanoyl-CoA | cytosol | 2.3.1.9, 2.3.1.16 | k141_117222_11091_12248 or k141_52330_5549_4359 or k141_52330_4330_3146 or k141_97596_1155_2339 | -
(S)-Hydroxydecanoyl-CoA:NAD+ oxidoreductase | NAD + (S)-Hydroxydecanoyl-CoA ⇌ H+ + NADH + 3-Oxodecanoyl-CoA | cytosol | 1.1.1.35 | - | -
myristoyl-CoA:acetylCoA C-myristoyltransferase | Acetyl-CoA + Myristoyl-CoA ⇌ CoA + 3-Oxopalmitoyl-CoA | cytosol | 2.3.1.9, 2.3.1.16 | k141_117222_11091_12248 or k141_52330_5549_4359 or k141_52330_4330_3146 or k141_97596_1155_2339 | -
(S)-3-Hydroxyhexadecanoyl-CoA:NAD+ oxidoreductase | NAD + (S)-3-Hydroxyhexadecanoyl-CoA ⇌ H+ + NADH + 3-Oxopalmitoyl-CoA | cytosol | 1.1.1.35 | - | -
Decanoyl-CoA:acetyl-CoA C-acyltransferase | Acetyl-CoA + Decanoyl-CoA ⇌ CoA + 3-Oxododecanoyl-CoA | cytosol | 2.3.1.9, 2.3.1.16 | k141_117222_11091_12248 or k141_52330_5549_4359 or k141_52330_4330_3146 or k141_97596_1155_2339 | -
(S)-3-Hydroxydodecanoyl-CoA:NAD+ oxidoreductase | NAD + (S)-3-Hydroxydodecanoyl-CoA ⇌ H+ + NADH + 3-Oxododecanoyl-CoA | cytosol | 1.1.1.35 | - | -
Hexanoyl-CoA:acetyl-CoA C-acyltransferase | Acetyl-CoA + Hexanoyl-CoA ⇌ CoA + 3-Oxooctanoyl-CoA | cytosol | 2.3.1.9, 2.3.1.16 | k141_117222_11091_12248 or k141_52330_5549_4359 or k141_52330_4330_3146 or k141_97596_1155_2339 | -
(S)-Hydroxyoctanoyl-CoA:NAD+ oxidoreductase | NAD + (S)-Hydroxyoctanoyl-CoA ⇌ H+ + NADH + 3-Oxooctanoyl-CoA | cytosol | 1.1.1.35 | - | -
rxn03796 | CoA + Benzoyl acetyl-CoA ⇌ H+ + Acetyl-CoA + Benzoyl-CoA | cytosol | 2.3.1.9, 2.3.1.16 | k141_117222_11091_12248 or k141_52330_5549_4359 or k141_52330_4330_3146 or k141_97596_1155_2339 | -
Acyl-CoA:acetyl-CoA C-acyltransferase | Acetyl-CoA + Acyl-CoA ⇌ CoA + 3-Oxoacyl-CoA | cytosol | 2.3.1.9, 2.3.1.16 | k141_117222_11091_12248 or k141_52330_5549_4359 or k141_52330_4330_3146 or k141_97596_1155_2339 | -
(3S)-3-Hydroxyacyl-CoA:NAD+ oxidoreductase | NAD + (S)-3-Hydroxyacyl-CoA ⇌ H+ + NADH + 3-Oxoacyl-CoA | cytosol | 1.1.1.35 | - | -
Lauroyl-CoA:acetyl-CoA C-acyltransferase | Acetyl-CoA + Lauroyl-CoA ⇌ CoA + 3-Oxotetradecanoyl-CoA | cytosol | 2.3.1.9, 2.3.1.16 | k141_117222_11091_12248 or k141_52330_5549_4359 or k141_52330_4330_3146 or k141_97596_1155_2339 | -
(S)-3-Hydroxytetradecanoyl-CoA:NAD+ oxidoreductase | H+ + NADH + 3-Oxotetradecanoyl-CoA → NAD + (S)-3-Hydroxytetradecanoyl-CoA | cytosol | 1.1.1.35 | - | -
(S)-3-Hydroxytetradecanoyl-CoA hydro-lyase | (S)-3-Hydroxytetradecanoyl-CoA ⇌ H2O + (2E)-Tetradecenoyl-CoA | cytosol | 4.2.1.74 | k141_117222_10212_11003 | -
rxn07681 | Acetyl-CoA + OPC6-CoA ⇌ CoA + 3-Oxo-OPC8-CoA | cytosol | 2.3.1.9, 2.3.1.16 | k141_117222_11091_12248 or k141_52330_5549_4359 or k141_52330_4330_3146 or k141_97596_1155_2339 | -
rxn07680 | NAD + 3-Hydroxy-OPC8-CoA ⇌ H+ + NADH + 3-Oxo-OPC8-CoA | cytosol | 1.1.1.35 | - | -
rxn07685 | Acetyl-CoA + OPC4-CoA ⇌ CoA + 3-Oxo-OPC6-CoA | cytosol | 2.3.1.9, 2.3.1.16 | k141_117222_11091_12248 or k141_52330_5549_4359 or k141_52330_4330_3146 or k141_97596_1155_2339 | -
rxn07684 | NAD + 3-Hydroxy-OPC6-CoA ⇌ H+ + NADH + 3-Oxo-OPC6-CoA | cytosol | 1.1.1.35 | - | -
rxn07689 | Acetyl-CoA + (+)-7-Isojasmonic acid CoA ⇌ CoA + 3-Oxo-OPC4-CoA | cytosol | 2.3.1.9, 2.3.1.16 | k141_117222_11091_12248 or k141_52330_5549_4359 or k141_52330_4330_3146 or k141_97596_1155_2339 | -
rxn07688 | NAD + 3-Hydroxy-OPC4-CoA ⇌ H+ + NADH + 3-Oxo-OPC4-CoA | cytosol | 1.1.1.35 | - | -
rxn07727 | Acetyl-CoA + (4Z,7Z,10Z,13Z,16Z,19Z)-Docosahexaenoyl-CoA ⇌ CoA + (6Z,9Z,12Z,15Z,18Z,21Z)-3-Oxotetracosahexa-6,9,12,15,18,21-enoyl-CoA | cytosol | 2.3.1.9, 2.3.1.16 | k141_117222_11091_12248 or k141_52330_5549_4359 or k141_52330_4330_3146 or k141_97596_1155_2339 | -
rxn07743 | Acetyl-CoA + (4Z,7Z,10Z,13Z,16Z)-Docosapentaenoyl-CoA ⇌ CoA + (6Z,9Z,12Z,15Z,18Z)-3-Oxotetracosapenta-6,9,12,15,18-enoyl-CoA | cytosol | 2.3.1.9, 2.3.1.16 | k141_117222_11091_12248 or k141_52330_5549_4359 or k141_52330_4330_3146 or k141_97596_1155_2339 | -
7-methyl-3-oxo-6-octenoyl-CoA:acetyl-CoA C-acyltransferase | CoA + 7-Methyl-3-oxo-6-octenoyl-CoA ⇌ Acetyl-CoA + 5-Methylhex-4-enoyl-CoA | cytosol | 2.3.1.9, 2.3.1.16 | k141_117222_11091_12248 or k141_52330_5549_4359 or k141_52330_4330_3146 or k141_97596_1155_2339 | -
3-methylcrotonyl-CoA:acetyl-CoA C-acyltransferase | CoA + 5-Methyl-3-oxo-4-hexenoyl-CoA ⇌ H+ + Acetyl-CoA + Dimethylacryloyl-CoA | cytosol | 2.3.1.9, 2.3.1.16 | k141_117222_11091_12248 or k141_52330_5549_4359 or k141_52330_4330_3146 or k141_97596_1155_2339 | -
(S)-3-Hydroxybutanoyl-CoA:NAD+ oxidoreductase | NAD + (S)-3-Hydroxybutyryl-CoA ⇌ H+ + NADH + Acetoacetyl-CoA | cytosol | 1.1.1.35 | - | -
(S)-3-Hydroxydodecanoyl-CoA hydro-lyase | (S)-3-Hydroxydodecanoyl-CoA ⇌ H2O + (2E)-Dodecenoyl-CoA | cytosol | 4.2.1.74 | k141_117222_10212_11003 | -
(S)-3-Hydroxyhexadecanoyl-CoA hydro-lyase | (S)-3-Hydroxyhexadecanoyl-CoA ⇌ H2O + (2E)-Hexadecenoyl-CoA | cytosol | 4.2.1.74 | k141_117222_10212_11003 | -
(S)-Hydroxydecanoyl-CoA hydro-lyase | (S)-Hydroxydecanoyl-CoA ⇌ H2O + (2E)-Decenoyl-CoA | cytosol | 4.2.1.74 | k141_117222_10212_11003 | -
(S)-Hydroxyoctanoyl-CoA hydro-lyase | (S)-Hydroxyoctanoyl-CoA ⇌ H2O + (2E)-Octenoyl-CoA | cytosol | 4.2.1.74 | k141_117222_10212_11003 | -
(S)-Hydroxyhexanoyl-CoA hydro-lyase | (S)-Hydroxyhexanoyl-CoA ⇌ H2O + (2E)-Hexenoyl-CoA | cytosol | 4.2.1.74 | k141_117222_10212_11003 | -
3alpha,7alpha,24-trihydroxy-5beta-cholestanoyl-CoA:NAD+ oxidoreductase | NAD + 3alpha,7alpha,24-Trihydroxy-5beta-cholestanoyl-CoA ⇌ H+ + NADH + 3alpha,7alpha-Dihydroxy-5beta-24-oxocholestanoyl-CoA | cytosol | 1.1.1.35 | - | -
acetyl-CoA C-acyltransferase, putative / 3-ketoacyl-CoA thiolase, putative | CoA + 3alpha,7alpha-Dihydroxy-5beta-24-oxocholestanoyl-CoA → Propionyl-CoA + Chenodeoxyglycocholoyl-CoA | cytosol | 2.3.1.9, 2.3.1.16 | k141_117222_11091_12248 or k141_52330_5549_4359 or k141_52330_4330_3146 or k141_97596_1155_2339 | -
3alpha,7alpha,12alpha,24-tetrahydroxy-5beta-cholestanoyl-CoA:NAD+ oxidoreductase | NAD + 3alpha,7alpha,12alpha,24-Tetrahydroxy-5beta-cholestanoyl-CoA ⇌ H+ + NADH + 3alpha,7alpha,12alpha-Trihydroxy-5beta-24-oxocholestanoyl-CoA | cytosol | 1.1.1.35 | - | -
3alpha,7alpha,12alpha,24-tetrahydroxy-5beta-cholestanoyl-CoA:NAD+ oxidoreductase | NAD + (24R,25R)-3alpha,7alpha,12alpha,24-Tetrahydroxy-5beta-cholestan-26- oyl-CoA ⇌ H+ + NADH + 3alpha,7alpha,12alpha-Trihydroxy-5beta-24-oxocholestanoyl-CoA | cytosol | 1.1.1.35 | - | -
(3S)-3-Hydroxyacyl-CoA:NAD+ oxidoreductase | NAD + (Hydroxymethylphenyl)succinyl-CoA ⇌ H+ + NADH + Benzoylsuccinyl-CoA | cytosol | 1.1.1.35 | - | -
(S)-3-hydroxyacyl-CoA:NAD+ oxidoreductase | H+ + NADH + 3-Oxoadipyl-CoA → NAD + (3S)-3-Hydroxyadipyl-CoA | cytosol | 1.1.1.35 | - | -
(3S)-3-Hydroxyacyl-CoA hydro-lyase | (S)-3-Hydroxyacyl-CoA ⇌ H2O + trans-2-Enoyl-CoA | cytosol | 4.2.1.74 | k141_117222_10212_11003 | -
rxn07679 | 3-Hydroxy-OPC8-CoA ⇌ H2O + trans-2-Enoyl-OPC8-CoA | cytosol | 4.2.1.74 | k141_117222_10212_11003 | -
rxn07683 | 3-Hydroxy-OPC6-CoA ⇌ H2O + trans-2-Enoyl-OPC6-CoA | cytosol | 4.2.1.74 | k141_117222_10212_11003 | -
rxn07687 | 3-Hydroxy-OPC4-CoA ⇌ H2O + trans-2-Enoyl-OPC4-CoA | cytosol | 4.2.1.74 | k141_117222_10212_11003 | -
3-hydroxy-5-methylhex-4-enoyl-CoA:NAD+ oxidoreductase | NAD + 3-Hydroxy-5-methylhex-4-enoyl-CoA ⇌ H+ + NADH + 5-Methyl-3-oxo-4-hexenoyl-CoA | cytosol | 1.1.1.35 | - | -
3-hydroxyacyl-CoA dehydrogenase (3-oxooctadecanoyl-CoA) | NAD + (S)-3-Hydroxyoctadecanoyl-CoA → H+ + NADH + 3-Oxostearoyl-CoA | cytosol | 1.1.1.35 | - | -
3-ketoacyl-CoA thiolase | CoA + 3-Oxostearoyl-CoA → H+ + Acetyl-CoA + Palmitoyl-CoA | cytosol | 2.3.1.9, 2.3.1.16 | k141_117222_11091_12248 or k141_52330_5549_4359 or k141_52330_4330_3146 or k141_97596_1155_2339 | -
3-Hydroxy-2-methylpropanoate:NAD+ oxidoreductase | NAD + (2R)-3-hydroxy-2-methylpropanoate ⇌ H+ + NADH + (2S)-2-methyl-3-oxopropanoate | cytosol | 1.1.1.35 | - | -

Subsystem: benzoyl-CoA biosynthesis